Methane metabolism - Ehrlichia ruminantium Gardel
KEGG pathway erg00680
Organism: Ehrlichia ruminantium Gardel (Prokaryotes > Bacteria > Alphaproteobacteria > Ehrlichia)
The steps and any description are KEGG's general ones. This genome's genes are matched to them by orthology.
Class: Metabolism > Energy metabolism

[Reactions]
Glycine => L-Serine. 5,10-Methylenetetrahydrofolate + Glycine + H2O <=> Tetrahydrofolate + L-Serine (R00945, EC 2.1.2.1). Catalysed by glycine hydroxymethyltransferase: glyA (ERGA_CDS_07110).
2-Phospho-D-glycerate <=> Phosphoenolpyruvate. 2-Phospho-D-glycerate <=> Phosphoenolpyruvate + H2O (R00658, EC 4.2.1.11). Catalysed by enolase 1/2/3: eno (ERGA_CDS_04960).
Oxaloacetate => (S)-Malate. (S)-Malate + NAD+ <=> Oxaloacetate + NADH + H+ (R00342, EC 1.1.1.37). Catalysed by malate dehydrogenase: mdh (ERGA_CDS_04180).
(2R)-3-Sulfolactate => 3-Sulfopyruvate. (2R)-3-Sulfolactate + NAD+ <=> 3-Sulfopyruvate + NADH + H+ (R07136, EC 1.1.1.37). Catalysed by malate dehydrogenase: mdh.
Glycerone phosphate <=> D-Fructose 1,6-bisphosphate. D-Fructose 1,6-bisphosphate <=> Glycerone phosphate + D-Glyceraldehyde 3-phosphate (R01068, EC 4.1.2.13). Catalysed by fructose-bisphosphate aldolase, class I: fbaB (ERGA_CDS_00560).
D-Fructose 1,6-bisphosphate => D-Fructose 6-phosphate. D-Fructose 1,6-bisphosphate + H2O <=> D-Fructose 6-phosphate + Orthophosphate (R00762, EC 3.1.3.11). Catalysed by fructose-1,6-bisphosphatase II: ERGA_CDS_06690.
L-Serine => 5,10-Methylenetetrahydromethanopterin. L-Serine + 5,6,7,8-Tetrahydromethanopterin <=> 5,10-Methylenetetrahydromethanopterin + Glycine + H2O (R09099, EC 2.1.2.1). Catalysed by glycine hydroxymethyltransferase: glyA.
2-Phospho-D-glycerate <=> 3-Phospho-D-glycerate (R01518, EC 5.4.2.12). Catalysed by 2,3-bisphosphoglycerate-independent phosphoglycerate mutase: gmpI (ERGA_CDS_05300).
